Vitamin B6 metabolism in Arabidopsis thaliana
Subsystem of Model Exported from COBRA Toolbox (emilpaulitz/PCM), a genome-scale metabolic model of Arabidopsis thaliana. It holds 9 reactions and 3 genes.

1. pyridoxamine-5'-phosphate:oxygen oxidoreductase (deaminating), EC 1.4.3.5
   H2O, water + O2, oxygen + H+, proton + Pyridoxamine phosphate => Ammonia + Hydrogen peroxide + Pyridoxal phosphate  (chloroplast)
   Genes: PPOX [At5g49970]
   Note: Imported from aragem model, gpr from Uniprot

2. pyridoxal-5'-phosphate phosphohydrolase, EC 3.1.3.74
   H2O, water + Pyridoxal phosphate <=> Orthophosphate + 2 H+, proton + Pyridoxal  (chloroplast)
   Genes: AT2G33255 [At2g33255]

3. pyridoxine:NADP+ 4-oxidoreductase, EC 1.1.1.65
   NADP+ + Pyridoxine <=> NADPH + H+, proton + Pyridoxal  (chloroplast)
   Genes: PLR1 [At5g53580]
   Note: Imported from aragem model, gpr from Uniprot

4. ATP:pyridoxal 5'-phosphotransferase, EC 2.7.1.35
   Adenosine 5-triphosphate + H+, proton + Pyridoxal => Adenosine 5-diphosphate + Pyridoxal phosphate  (chloroplast)
   Note: Imported from aragem model, gpr from Uniprot

5. ATP:pyridoxine 5'-phosphotransferase, EC 2.7.1.35
   Adenosine 5-triphosphate + H+, proton + Pyridoxine => Adenosine 5-diphosphate + Pyridoxine phosphate  (chloroplast)
   Note: Imported from aragem model, gpr from Uniprot

6. pyridoxine 5'-phosphate:oxygen oxidoreductase, EC 1.4.3.5
   O2, oxygen + Pyridoxine phosphate => Hydrogen peroxide + Pyridoxal phosphate  (chloroplast)
   Genes: PPOX [At5g49970]
   Note: Imported from aragem model, gpr from Uniprot

7. pyridoxine-5'-phosphate phosphohydrolase, EC 3.1.3.74
   H2O, water + Pyridoxine phosphate => Orthophosphate + 2 H+, proton + Pyridoxine  (chloroplast)
   Note: Imported from aragem model, gpr from Uniprot

8. ATP:pyridoxal 5'-phosphotransferase, EC 2.7.1.35
   Adenosine 5-triphosphate + H+, proton + Pyridoxamine => Adenosine 5-diphosphate + Pyridoxamine phosphate  (chloroplast)
   Note: Imported from aragem model, gpr from Uniprot

9. pyridoxamine:oxygen oxidoreductase (deaminating), EC 1.4.3.5
   H2O, water + O2, oxygen + H+, proton + Pyridoxamine <=> Ammonia + Hydrogen peroxide + Pyridoxal  (chloroplast)
   Genes: PPOX [At5g49970]

Genes: PPOX, PLR1, AT2G33255